One subsystem of AH_model (Danielmoraisg/Master-degree), a genome-scale metabolic model of an organism or community that the file does not name: 4 reactions and 4 genes.

- C00003_NAD+ + C00143_5,10-Methylenetetrahydrofolate <=> C00445_5,10-Methenyltetrahydrofolate + C00004_NADH in the cytoplasmic. R01218 C3 (5,10-Methylenetetrahydrofolate+NAD+<=>5,10-Methenyltetrahydrofolate+NADH) (EC 1.5.1.15), encoded by MTD1_KLULA_KLLA0A07953g.
- C00001 + C00445_5,10-Methenyltetrahydrofolate + C03838_5'-Phosphoribosylglycinamide => C04376_5'-Phosphoribosyl-N-formylglycinamide + C00101_Tetrahydrofolate + C00080_H+ in the cytoplasmic. R04326 C3 (5'-Phosphoribosylglycinamide+5,10-Methenyltetrahydrofolate+H2O=>5'-Phosphoribosyl-N-formylglycinamide+Tetrahydrofolate+H+) (EC 2.1.2.2), encoded by ADE8_KLULA_KLLA0A02211g.
- C03479_Folinic acid + C00080_H+ => C00445_5,10-Methenyltetrahydrofolate + C00001 in the cytoplasmic. R02300 C3 (Folinicacid+H+=>5,10-Methenyltetrahydrofolate+H2O) (EC 2.1.2.10), encoded by GCV1_KLULA_KLLA0B06754g.
- C00002_ATP + C00080_H+ + C03479_Folinic acid => C00445_5,10-Methenyltetrahydrofolate + C00008_ADP + C00009_Orthophosphate in the cytoplasmic. R02301 C3 (ATP+Folinicacid+H+=>ADP+Orthophosphate+5,10-Methenyltetrahydrofolate) (EC 6.3.3.2), encoded by FAU1_KLULA_KLLA0A10285g.

Subsystem: One carbon pool by folate